Pseudomonas_aeruginosa_W36662_SEED_model (liaochen1988/Source_code_for_Pseudomonas_Metabolomics_Paper): genome-scale metabolic model of Pseudomonas aeruginosa
File PA_W36662_GMM.sbml in the GitHub repository liaochen1988/Source_code_for_Pseudomonas_Metabolomics_Paper.

The model has 1548 reactions, 1669 metabolites and 991 genes. Metabolites by compartment: cytosol_0 1487, extracellular_0 182.
The model file names no subsystems; reactions are grouped by the subsystem or pathway that their identifiers have in BiGG, VMH, KEGG or MetaCyc, so a group may be only a fragment of its pathway.

Subsystems (reactions, genes):
- Reactions with no subsystem: 425, 318
- Transport: 105, 137
- Exchange and demand reactions: 93, 0
- Purine metabolism: 55, 56
- Pyrimidine metabolism: 39, 39
- Arginine and proline metabolism: 35, 48
- Glycine, serine and threonine metabolism: 32, 58
- Porphyrin and chlorophyll metabolism: 30, 21
- Fatty acid biosynthesis: 23, 16
- Valine, leucine and isoleucine degradation: 22, 34
- Glycolysis / Gluconeogenesis: 22, 38
- Cysteine and methionine metabolism: 21, 31
- Histidine metabolism: 20, 30
- Phenylalanine, tyrosine and tryptophan biosynthesis: 20, 27
- Fatty acid elongation: 19, 19
- Glyoxylate and dicarboxylate metabolism: 19, 35
- Alanine, aspartate and glutamate metabolism: 18, 24
- Lipopolysaccharide biosynthesis: 18, 15
- Pyruvate metabolism: 15, 19
- Propanoate metabolism: 14, 17
- Tyrosine metabolism: 14, 18
- Ubiquinone and other terpenoid-quinone biosynthesis: 14, 17
- Pentose phosphate pathway: 14, 19
- Folate biosynthesis: 13, 13
- Vitamin B6 metabolism: 13, 13
- Pantothenate and CoA biosynthesis: 13, 13
- Terpenoid backbone biosynthesis: 13, 8
- Lysine degradation: 12, 12
- Nicotinate and nicotinamide metabolism: 11, 18
- Benzoate degradation: 10, 14
- Fructose and mannose metabolism: 10, 14
- Citrate cycle (TCA cycle): 10, 14
- Tryptophan metabolism: 10, 9
- Phenylalanine metabolism: 10, 22
- Amino sugar and nucleotide sugar metabolism: 10, 10
- Biosynthesis of unsaturated fatty acids: 10, 1
- One carbon pool by folate: 10, 7
- beta-Alanine metabolism: 9, 28
- Riboflavin metabolism: 9, 10
- Glycerophospholipid metabolism: 9, 13
- Valine, leucine and isoleucine biosynthesis: 8, 7
- Lysine biosynthesis: 8, 4
- Glutathione metabolism: 7, 16
- Peptidoglycan biosynthesis: 7, 5
- Pentose and glucuronate interconversions: 7, 13
- Primary bile acid biosynthesis: 7, 10
- Starch and sucrose metabolism: 7, 6
- Aminobenzoate degradation: 7, 8
- Fatty Acid Degradation: 7, 27
- Retinol metabolism: 7, 9
- Naphthalene degradation: 7, 7
- Streptomycin biosynthesis: 6, 8
- Chlorocyclohexane and chlorobenzene degradation: 6, 5
- Thiamine metabolism: 6, 5
- Inositol phosphate metabolism: 6, 11
- Anthocyanin biosynthesis: 6, 1
- Nitrogen metabolism: 5, 5
- Phenylpropanoid biosynthesis: 5, 2
- Taurine and hypotaurine metabolism: 5, 7
- Carbon fixation in photosynthetic organisms: 5, 6
- Geraniol degradation: 4, 6
- D-Glutamine and D-glutamate metabolism: 4, 4
- Sulfur metabolism: 4, 6
- Biotin metabolism: 4, 4
- Glycerolipid metabolism: 4, 17
- Limonene and pinene degradation: 3, 2
- Methane metabolism: 3, 4
- alpha-Linolenic acid metabolism: 3, 5
- Phosphonate and phosphinate metabolism: 3, 4
- Zeatin biosynthesis: 3, 2
- Ascorbate and aldarate metabolism: 3, 4
- Steroid biosynthesis: 3, 2
- Isoquinoline alkaloid biosynthesis: 3, 1
- Galactose metabolism: 3, 4
- Butanoate metabolism: 3, 8
- Polycyclic aromatic hydrocarbon degradation: 3, 2
- Chloroalkane and chloroalkene degradation: 3, 8
- Drug metabolism - cytochrome P450: 3, 6
- Synthesis and degradation of ketone bodies: 3, 4
- Caprolactam degradation: 2, 2
- glycerol-3-phosphate to cytochrome bo oxidase electron transfer: 2, 2
- L-idonate degradation: 2, 1
- Fluorobenzoate degradation: 2, 1
- Carbon fixation pathways in prokaryotes: 2, 5
- Cyanoamino acid metabolism: 2, 5
- catechol degradation to beta-ketoadipate: 2, 2
- Arachidonic acid metabolism: 2, 3
- Ether lipid metabolism: 2, 1
- D-Arginine and D-ornithine metabolism: 2, 3
- superpathway of chorismate metabolism: 2, 3
- Lipid A-core biosynthesis (E. coli K-12): 2, 1
- adenosylcobalamin biosynthesis II (aerobic): 2, 3
- D-Alanine metabolism: 2, 2
- Toluene degradation: 2, 6
- aerobic respiration I (cytochrome c): 2, 6
- long-chain fatty acid activation: 2, 4
- Drug metabolism - other enzymes: 2, 2
- Biosynthesis of siderophore group nonribosomal peptides: 1, 4
- superpathway of purines degradation in plants: 1, 1
- (aminomethyl)phosphonate degradation: 1, 1
- Sphingolipid metabolism: 1, 1
- kievitone detoxification: 1, 2
- anaerobic aromatic compound degradation (Thauera aromatica): 1, 1
- pyruvate fermentation to opines: 1, 1
- Flavonoid biosynthesis: 1, 2
- Monoterpenoid biosynthesis: 1, 1
- fructan biosynthesis: 1, 2
- Steroid hormone biosynthesis: 1, 1
- glycerol degradation I: 1, 1
- Xylene degradation: 1, 1
- citrate lyase activation: 1, 1
- superpathway of phospholipid biosynthesis I (bacteria): 1, 1
- Clavulanic acid biosynthesis: 1, 1
- acetyl-CoA fermentation to butanoate II: 1, 1
- Bisphenol degradation: 1, 1
- Lipoic acid metabolism: 1, 1
- Indole alkaloid biosynthesis: 1, 2
- superoxide radicals degradation: 1, 2
- choline-O-sulfate degradation: 1, 1
- TCA cycle VII (acetate-producers): 1, 2
- Flavone and flavonol biosynthesis: 1, 2
- rubber biosynthesis: 1, 1
- sophoraflavanone G biosynthesis: 1, 1
- formaldehyde oxidation II (glutathione-dependent): 1, 1
- superpathway of phospholipid biosynthesis II (plants): 1, 1
- ATP biosynthesis: 1, 6
- Stilbenoid, diarylheptanoid and gingerol biosynthesis: 1, 1
- Isoflavonoid biosynthesis: 1, 1
- L-carnitine degradation II: 1, 1
- superpathway of methylglyoxal degradation: 1, 2
- acetoin degradation: 1, 3
- L-carnitine degradation I: 1, 1
- Selenocompound metabolism: 1, 1
- Metabolism of xenobiotics by cytochrome P450: 1, 6
- Glycosphingolipid biosynthesis - ganglio series: 1, 1
- pyruvate fermentation to hexanol (engineered): 1, 2
- L-lysine biosynthesis V: 1, 1
- L-valine degradation I: 1, 1
- Sesquiterpenoid and triterpenoid biosynthesis: 1, 1
- Atrazine degradation: 1, 2
- superpathway of cytosolic glycolysis (plants), pyruvate dehydrogenase and TCA cycle: 1, 4
- Styrene degradation: 1, 3
- Polyketide sugar unit biosynthesis: 1, 2
- L-cysteine degradation III: 1, 1
- pentose phosphate pathway (oxidative branch) I: 1, 2
- beta-alanine biosynthesis II: 1, 1
- 2'-deoxymugineic acid phytosiderophore biosynthesis: 1, 1
- superpathway of branched chain amino acid biosynthesis: 1, 0
- superpathway of (Kdo)2-lipid A biosynthesis: 1, 0

Biomass reaction GramNegativeBiomass auto biomass: 0.00309647 NADP + 0.00309647 Siroheme + 0.0250106 Bactoprenyl diphosphate + 0.0908319 UTP + 0.00309647 Spermidine + 0.00309647 Pyridoxal phosphate + 0.00309647 Heme + 0.211073 L-Threonine + 0.0250106 Peptidoglycan polymer (n subunits) + 0.00309647 Sulfate + 0.0761465 L-Cysteine + 0.135407 GTP + 0.219088 L-Glutamate + 0.010648 Dianteisoheptadecanoylphosphatidylethanolamine + Protein biosynthesis + 0.00309647 fe3 + 0.00309647 Tetrahydrofolate + 0.352233 L-Valine + 0.0108382 dATP + 0.010648 Dianteisoheptadecanoylphosphatidylglycerol + 0.0250106 core oligosaccharide lipid A + 0.010648 Phosphatidylglycerol dioctadecanoyl + 0.00309647 S-Adenosyl-L-methionine + 0.00309647 Putrescine + 0.00309647 Fe2+ + 0.00309647 GSH + 0.00309647 Menaquinone 8 + 0.0792636 L-Histidine + RNA transcription + 0.010648 phosphatidylethanolamine dioctadecanoyl + 0.00309647 Co2+ + 0.00309647 TPP + 0.179456 L-Serine + 0.00309647 Calomide + 0.00309647 ACP + 0.00309647 5-Methyltetrahydrofolate + 0.219088 L-Glutamine + 0.0472019 L-Tryptophan + 0.285438 L-Lysine + 0.0211978 dGTP + 0.0108382 TTP + 0.0211978 dCTP + 0.154519 L-Phenylalanine + 0.010648 Anteisoheptadecanoylcardiolipin (B. subtilis) + 0.241799 L-Isoleucine + 40.1102 ATP + 0.00309647 FAD + 0.00309647 Cu2+ + 0.00309647 Cl- + 0.127801 L-Methionine + 0.010648 Diisoheptadecanoylphosphatidylglycerol + 0.00309647 Zn2+ + 0.00309647 K+ + 0.010648 Diisoheptadecanoylphosphatidylethanolamine + 0.120677 L-Tyrosine + 0.375389 L-Leucine + 0.00309647 10-Formyltetrahydrofolate + 0.00309647 Ubiquinone-8 + 0.010648 Stearoylcardiolipin (B. subtilis) + 0.00309647 Mn2+ + 0.200831 L-Aspartate + 0.00309647 Ca2+ + 0.00309647 CoA + 0.010648 Isoheptadecanoylcardiolipin (B. subtilis) + 0.00309647 2-Demethylmenaquinone 8 + 0.0841036 CTP + 0.00309647 NAD + DNA replication + 0.200831 L-Asparagine + 0.50987 Glycine + 0.427934 L-Alanine + 0.00309647 Riboflavin + 0.246697 L-Arginine + 0.184355 L-Proline + 35.5403 H2O + 0.00309647 Mg => 40 H+ + 0.0250106 Peptidoglycan polymer (n-1 subunits) + 0.00309647 Dimethylbenzimidazole + 39.9969 Phosphate + 40 ADP + 0.00309647 Cobinamide + Biomass + 0.00309647 apo-ACP + 0.48459 PPi